. (ModelSEED/MicrobiomeNotebooks): Propanoate metabolism
Organism: Bacteroides intestinalis DSM 17393
8 reactions and 13 genes.
The model file names no subsystems; reactions are grouped by the subsystem or pathway that their identifiers have in BiGG, VMH, KEGG or MetaCyc, so a group may be only a fragment of its pathway.

1. (S)-methylmalonyl-CoA carboxy-lyase (propanoyl-CoA-forming) (rxn00672_c0), EC 4.1.1.41, 4.1.1.94, 7.2.4.3
   H+ + D-methylmalonyl-CoA -> CO2 + Propionyl-CoA  (cytosol)
   Genes: NONHGB_11435 and (NONHGB_06060 or NONHGB_11420)

2. propanoyl-CoA:phosphate propanoyltransferase (rxn00670_c0), EC 2.3.1.-, 2.3.1.222, 2.3.1.8
   Phosphate + Propionyl-CoA <-> CoA + Propionyl phosphate  (cytosol)
   Genes: NONHGB_02465

3. glycerone-phosphate phosphate-lyase (methylglyoxal-forming) (rxn00748_c0), EC 4.2.3.3
   Glycerone-phosphate -> Phosphate + 2-Oxopropanal  (cytosol)
   Genes: NONHGB_00065

4. aldose reductase (methylglyoxal) (rxn01832_c0), EC 1.1.1.-
   NADPH + H+ + 2-Oxopropanal <-> NADP + Acetol  (cytosol)
   Genes: NONHGB_14400 or NONHGB_21030

5. Propionyladenylate:CoA propionyltransferase (rxn00675_c0), EC 6.2.1.1, 6.2.1.17
   CoA + Propionyladenylate -> AMP + H+ + Propionyl-CoA  (cytosol)
   Genes: NONHGB_02105

6. Propane-1,2-diol:NAD+ oxidoreductase (rxn01615_c0), EC 1.1.1.77
   NAD + 1,2-Propanediol <-> NADH + H+ + L-Lactaldehyde  (cytosol)
   Genes: NONHGB_17815

7. Propane-1,3-diol:NAD+ 1-oxidoreductase (rxn01710_c0), EC 1.1.1.1, 1.1.1.202
   NADH + H+ + Propanal <-> NAD + Optal  (cytosol)
   Genes: NONHGB_12320 or NONHGB_13615 or NONHGB_14465

8. 2-oxobutanoate:ferredoxin 2-oxidoreductase (CoA-propanoylating) (rxn14178_c0), EC 1.2.7.1, 1.2.7.2
   CoA + 2-Oxobutyrate + 2 Oxidizedferredoxin -> CO2 + H+ + Propionyl-CoA + 2 Reducedferredoxin  (cytosol)
   Genes: NONHGB_22315

Genes: NONHGB_11435, NONHGB_06060, NONHGB_11420, NONHGB_00065, NONHGB_02465, NONHGB_02105, NONHGB_17815, NONHGB_14400, NONHGB_21030, NONHGB_12320, NONHGB_13615, NONHGB_14465, NONHGB_22315